AGORA 1.03 Lautropia mirabilis ATCC 51599: Methionine and cysteine metabolism
Organism: Lautropia mirabilis ATCC 51599
20 reactions and 22 genes.

1. Methyltransferase (5MTHCYST)
   5 Methyltetrahydropteroyltri L glutamate + S-Adenosyl-L-homocysteine + H+ <-> S-Adenosyl-L-methionine + Tetrahydropteroyltri L glutamate  (cytosol)
   Genes: g.3587.peg.512

2. Adenosylhomocysteinase (AHC)
   S-Adenosyl-L-homocysteine + H2O <-> Adenosine + L-homocysteine  (cytosol)
   Genes: g.3587.peg.115 or g.3587.peg.1359

3. O-Acetyl-L-homoserine acetate-lyase (AHSERL3)
   O-Acetyl-L-homoserine + Reduced thioredoxin + thiosulfate(2-) <-> acetate + H+ + L-homocysteine + Sulfite + Oxidized thioredoxin  (cytosol)
   Genes: 887898.3.peg.2076 or 887898.3.peg.2112

4. cysteine synthase (Thiosulfate) (CYSS3r)
   O-Acetyl-L-serine + Reduced thioredoxin + thiosulfate(2-) <-> acetate + L-cysteine + H+ + Sulfite + Oxidized thioredoxin  (cytosol)
   Genes: 887898.3.peg.2373 or 887898.3.peg.504

5. Cysteine Desulfhydrase (CYSDS), EC 4.4.1.1, 4.4.1.28, 4.4.1.8
   L-cysteine + H2O -> Hydrogen sulfide + Ammonium + pyruvate  (cytosol)
   Genes: g.3587.peg.552

6. O-acetylhomoserine (thiol)-lyase (AHSERL2), EC 2.5.1.49
   O-Acetyl-L-homoserine + Hydrogen sulfide -> acetate + H+ + L-homocysteine  (cytosol)
   Genes: 887898.3.peg.2076 or 887898.3.peg.2112

7. Cystathionine Beta-Synthase (CYSTS), EC 4.2.1.22
   L-homocysteine + L-serine -> L-cystathionine + H2O  (cytosol)

8. Cystathionine G-Lyase (CYSTGL), EC 4.4.1.1
   L-cystathionine + H2O -> 2-Oxobutanoate + L-cysteine + Ammonium  (cytosol)

9. cystathionine b-lyase (CYSTL), EC 4.4.1.8
   L-cystathionine + H2O -> L-homocysteine + Ammonium + pyruvate  (cytosol)
   Genes: 887898.3.peg.1136

10. Methionine Synthase (METS), EC 2.1.1.13
   5-Methyltetrahydrofolate + L-homocysteine -> H+ + L-methionine + 5,6,7,8-Tetrahydrofolate  (cytosol)
   Genes: 887898.3.peg.1265

11. Methionine Adenosyltransferase (METAT), EC 2.5.1.6
   ATP + H2O + L-methionine -> S-Adenosyl-L-methionine + phosphate + Diphosphate  (cytosol)
   Genes: g.3587.peg.686

12. 5 methyltetrahydropteroyltriglutamate homocysteine S methyltransferase (MTHPTGHM)
   5 Methyltetrahydropteroyltri L glutamate + L-homocysteine -> L-methionine + Tetrahydropteroyltri L glutamate  (cytosol)
   Genes: 887898.3.peg.1670

13. cysteine synthase (CYSS), EC 2.5.1.47, 2.5.1.65
   O-Acetyl-L-serine + Hydrogen sulfide -> acetate + L-cysteine + H+  (cytosol)
   Genes: 887898.3.peg.2373 or 887898.3.peg.504

14. O-succinylhomoserine lyase (H2S), irreversible (SHSL2), EC 2.5.1.-, 2.5.1.48
   Hydrogen sulfide + O-Succinyl-L-homoserine -> H+ + L-homocysteine + Succinate  (cytosol)
   Genes: g.3587.peg.1888 or g.3587.peg.1802

15. sulfite reductase (NADPH2) (SULR), EC 1.8.1.2
   3 H2O + Hydrogen sulfide + 3 NADP+ <-> 5 H+ + 3 NADPH + Sulfite  (cytosol)
   Genes: (g.3587.peg.753 or g.3587.peg.788) and g.3587.peg.228

16. homoserine O-trans-acetylase (HSERTA), EC 2.3.1.31
   Acetyl-CoA + L-homoserine <-> O-Acetyl-L-homoserine + CoA  (cytosol)
   Genes: 887898.3.peg.1300

17. 3-Mercaptolactate:NAD+ Oxidoreductase (MCLOR)
   3-Mercaptolactate + NAD+ <-> H+ + 3-mercaptopyruvate + NADH  (cytosol)
   Genes: g.3587.peg.2184 or g.3587.peg.2189

18. 3-Mercaptopyruvate Sulfurtransferase (MCPST), EC 2.8.1.2
   hydrogen cyanide + 3-mercaptopyruvate -> H+ + pyruvate + thiocyanate  (cytosol)
   Genes: g.3587.peg.1777

19. S-ribosylhomocysteine cleavage enzyme (RHCCE), EC 4.4.1.21
   S-Ribosyl-L-homocysteine -> 4,5-dihydroxy-2,3-pentanedione + L-homocysteine  (cytosol)

20. Serine acetyltransferase (EC 2.3.1.30) (SERATi)
   Acetyl-CoA + L-serine -> O-Acetyl-L-serine + CoA  (cytosol)
   Genes: 887898.3.peg.889